A KEGG organism pathway
Organism: Paracoccus sp. AK26 (Prokaryotes > Bacteria > Alphaproteobacteria > Paracoccus)
Projected from a reference pathway through KEGG orthologs, so not all of it need apply to this organism.

Reactions:
L-Glutamate => L-Glutamyl 5-phosphate. ATP + L-Glutamate <=> ADP + L-Glutamyl 5-phosphate (R00239, EC 2.7.2.11). Catalysed by glutamate 5-kinase: FIU66_06470.
L-Glutamyl 5-phosphate => L-Glutamate 5-semialdehyde. L-Glutamate 5-semialdehyde + Orthophosphate + NADP+ <=> L-Glutamyl 5-phosphate + NADPH + H+ (R03313, EC 1.2.1.41). Catalysed by glutamate-5-semialdehyde dehydrogenase: FIU66_07810.

This pathway is Carbapenem biosynthesis - Paracoccus sp. AK26.
KEGG pathway paak00332
Class: Metabolism > Biosynthesis of other secondary metabolites
